A KEGG organism pathway
Organism: Aquimarina sp. TRL1 (Prokaryotes > Bacteria > Bacteroidota > Aquimarina)
Derived from the reference map by orthology, which does not show that the pathway is active here.
Only part of this genome's gene assignments is listed here.

[Reactions]
L-Tyrosine <=> 3-(4-Hydroxyphenyl)pyruvate. L-Tyrosine + 2-Oxoglutarate <=> 3-(4-Hydroxyphenyl)pyruvate + L-Glutamate (R00734, EC 2.6.1.1, 2.6.1.9). Catalysed by aspartate aminotransferase: HN014_11160, HN014_11625; histidinol-phosphate aminotransferase: hisC (HN014_16870).
Homogentisate => 4-Maleylacetoacetate. Homogentisate + Oxygen <=> 4-Maleylacetoacetate (R02519, EC 1.13.11.5). Catalysed by homogentisate 1,2-dioxygenase: HN014_06375.
4-Fumarylacetoacetate => Acetoacetate + Fumarate. Acetoacetate + Fumarate <=> 4-Fumarylacetoacetate + H2O (R01364, EC 3.7.1.2). Catalysed by fumarylacetoacetase: fahA (HN014_21735).
2-Hydroxy-5-carboxymethylmuconate semialdehyde <=> 5-Carboxymethyl-2-hydroxymuconate. 2-Hydroxy-5-carboxymethylmuconate semialdehyde + NAD+ + H2O <=> 5-Carboxymethyl-2-hydroxymuconate + NADH + H+ (R04418, EC 1.2.1.60). Catalysed by 5-carboxymethyl-2-hydroxymuconic-semialdehyde dehydrogenase: hpaE (HN014_11125).
2-Hydroxyhepta-2,4-dienedioate => 2,4-Dihydroxyhept-2-enedioate. 2-Hydroxyhepta-2,4-dienedioate + H2O <=> 2,4-Dihydroxyhept-2-enedioate (R06897, EC 4.2.1.-). Catalysed by 2-oxo-hept-3-ene-1,7-dioate hydratase: hpaH (HN014_11115).
2-Oxohept-3-enedioate => 2,4-Dihydroxyhept-2-enedioate. 2-Oxohept-3-enedioate + H2O <=> 2,4-Dihydroxyhept-2-enedioate (R04132, EC 4.2.1.-). Catalysed by 2-oxo-hept-3-ene-1,7-dioate hydratase: hpaH.

The pathway described above: Tyrosine metabolism - Aquimarina sp. TRL1
KEGG pathway aqr00350
Class: Metabolism > Amino acid metabolism
